Starch and sucrose metabolism in Chlorobium phaeobacteroides (strain BS1)
Subsystem of Path2Models BMID000000141762, a genome-scale metabolic model of Chlorobium phaeobacteroides (strain BS1). It holds 12 reactions and 15 genes.
The model assigns no subsystems; reactions are grouped by the KEGG pathway of their KEGG reaction, so a group may be only a fragment of its pathway. Arrows are two-way because the pipeline did not curate directions.

reaction | equation | compartment | EC | gene rule | PMID
MNXR35757_i: alpha-D-Glucose 6-phosphate ketol-isomerase | beta-D-fructofuranose 6-phosphate(2-) ⇌ alpha-D-glucose 6-phosphate(2-) | intracellular | 5.3.1.9 | Cphamn1_1140 or MetaCyc_GHME_1173_MONOMER | -
MNXR34277_i: alpha-D-Glucose 1-phosphate 1,6-phosphomutase | alpha-D-glucose 6-phosphate(2-) ⇌ alpha-D-glucose 1-phosphate(2-) | intracellular | 5.4.2.10, 5.4.2.2, 5.4.2.5, 5.4.2.6, 5.4.2.8 | Cphamn1_1187 or MetaCyc_GHME_1222_MONOMER or MetaCyc_GHME_469_MONOMER | -
MNXR59323_i: 1,4-alpha-D-Glucan:orthophosphate alpha-D-glucosyltransferase | linear maltodextrin + alpha-D-glucose 1-phosphate(2-) ⇌ starch + phosphate | intracellular | 2.4.1.1 | Cphamn1_0615 | -
MNXR14946_i: 1,4-alpha-D-Glucan glucanohydrolase | starch ⇌ starch + H2O | intracellular | 3.2.1.1 | Cphamn1_0240 or Cphamn1_2394 | -
MNXR14890_i: ATP:alpha-D-glucose 6-phosphotransferase | H(+) + alpha-D-glucose 6-phosphate(2-) + ADP ⇌ ATP + alpha-D-glucose | intracellular | 2.7.1.1, 2.7.1.2 | Cphamn1_2241 | -
MNXR14892_i: alpha-D-Glucose 6-phosphate phosphohydrolase | H2O + alpha-D-glucose 6-phosphate(2-) ⇌ phosphate + alpha-D-glucose | intracellular | 3.1.3.9 | Cphamn1_2241 | -
MNXR24865_i: UDP-glucose:NAD+ 6-oxidoreductase | H2O + UDP-D-glucose(2-) + 2 NAD(+) ⇌ 3 H(+) + 2 NADH(2-) + UDP-alpha-D-glucuronate(3-) | intracellular | 1.1.1.22 | Cphamn1_1280 or MetaCyc_GHME_1316_MONOMER | -
MNXR5459_i: UDP-glucuronate 4-epimerase | UDP-alpha-D-galacturonate ⇌ UDP-alpha-D-glucuronate(3-) | intracellular | 5.1.3.6 | Cphamn1_0966 | -
MNXR3648_i: Maltose alpha-D-glucosylmutase | alpha,alpha-trehalose ⇌ maltose | intracellular | 5.4.99.16, 5.4.99.6 | Cphamn1_0240 | -
MNXR8749_i: ADP-glucose: D-glucose 1-alpha-D-glucosyltransferase | H(+) + alpha,alpha-trehalose + ADP ⇌ D-glucopyranose + ADP-D-glucose | intracellular | 2.4.1.245 | MetaCyc_GHME_253_MONOMER | -
MNXR59368_i: ADP-glucose:1,4-alpha-D-glucan 4-alpha-D-glucosyltransferase | linear maltodextrin + ADP ⇌ ADP-D-glucose + linear maltodextrin | intracellular | 2.4.1.21 | Cphamn1_2246 | -
MNXR61294_i: alpha-maltose 1-phosphate:(1->4)-alpha-D-glucan 4-alpha-D-maltosyltransferase | linear maltodextrin + phosphate ⇌ alpha-maltose 1-phosphate + linear maltodextrin | intracellular | 2.4.99.16 | Cphamn1_0239 | -

Genes: Cphamn1_1140, MetaCyc_GHME_1173_MONOMER, Cphamn1_1187, MetaCyc_GHME_1222_MONOMER, MetaCyc_GHME_469_MONOMER, Cphamn1_2241, Cphamn1_1280, MetaCyc_GHME_1316_MONOMER, Cphamn1_0966, Cphamn1_0240, Cphamn1_2394, Cphamn1_0615, Cphamn1_2246, Cphamn1_0239, MetaCyc_GHME_253_MONOMER